# Teichoic acid biosynthesis - Listeria monocytogenes SLCC2372 (serotype 1/2c)
KEGG pathway lmx00552
Organism: Listeria monocytogenes SLCC2372 (serotype 1/2c) (Prokaryotes > Bacteria > Bacilli > Listeria)
Genes are placed on KEGG's reference pathway by orthology. The organism may not use every step.
Class: Metabolism > Glycan biosynthesis and metabolism

Teichoic acids (TAs) are a class of cell surface glycopolymers found in the cell wall of Gram-positive bacteria. They are anionic polymers consisting of glycerol phosphate (GroP) or ribitol phosphate (RboP) repeat units linked by phosphodiester bonds. There are two types of teichoic acids: wall teichoic acid (WTA), which is attached to peptidoglycan by a disaccharide linkage unit, and lipoteichoic acid (LTA), which is attached to the plasma membrane by the Glc-DAG anchor. The repat units of both WTA and LTA may further be modified by glycosyl residues and/or D-alanine esters, generating structural variations.

## Reactions
* di-trans,poly-cis-Undecaprenyl diphosphate => di-trans,poly-cis-Undecaprenyl phosphate. di-trans,poly-cis-Undecaprenyl diphosphate + H2O <=> di-trans,poly-cis-Undecaprenyl phosphate + Orthophosphate (R05627, EC 3.6.1.27). Catalysed by undecaprenyl-diphosphatase: LMOSLCC2372_2084, LMOSLCC2372_1688.
* D-Alanine + (DAG)1 (Glc)2 (GlcNAc)1 (Gro)2 (*)1 (P)2 => (Ala)1 (DAG)1 (Glc)2 (GlcNAc)1 (Gro)2 (*)1 (P)2. ATP + D-Alanine + G13185 <=> AMP + Diphosphate + G13186 (R12812, EC 6.1.1.13). Catalysed by D-alanine--poly(phosphoribitol) ligase subunit 1: dltA (LMOSLCC2372_0987); membrane protein involved in D-alanine export: dltB (LMOSLCC2372_0986); D-alanine transfer protein: dltD (LMOSLCC2372_0984); D-alanine--poly(phosphoribitol) ligase subunit 2: dltC (LMOSLCC2372_0985).
* UDP-D-galactose + di-trans,poly-cis-Undecaprenyl phosphate => Und-P-Gal. UDP-D-galactose + di-trans,poly-cis-Undecaprenyl phosphate <=> UDP + Und-P-Gal (R12814). Catalysed by lipoteichoic acid polyisoprenyl-phosphate galactosyltransferase: LMOSLCC2372_0946.
* Und-P-Gal + Polyglycerolphosphate lipoteichoic acid => (DAG)1 (Gal)2 (Glc)1 (Gro)2 (*)1 (P)2. n Und-P-Gal + Polyglycerolphosphate lipoteichoic acid <=> n di-trans,poly-cis-Undecaprenyl phosphate + G13192 (R12815). Catalysed by lipoteichoic acid galactosyltransferase: LMOSLCC2372_0635.
* D-Alanine + (DAG)1 (Gal)2 (Glc)1 (Gro)2 (*)1 (P)2 => (Ala)1 (DAG)1 (Gal)2 (Glc)1 (Gro)2 (*)1 (P)2. ATP + D-Alanine + G13192 <=> AMP + Diphosphate + G13193 (R12904, EC 6.1.1.13). Catalysed by D-alanine--poly(phosphoribitol) ligase subunit 1: dltA; membrane protein involved in D-alanine export: dltB; D-alanine transfer protein: dltD; D-alanine--poly(phosphoribitol) ligase subunit 2: dltC.
* UDP-N-acetyl-D-glucosamine + di-trans,poly-cis-Undecaprenyl phosphate => N-Acetyl-alpha-D-glucosaminyl-diphospho-ditrans,octacis-undecaprenol. UDP-N-acetyl-D-glucosamine + di-trans,poly-cis-Undecaprenyl phosphate <=> N-Acetyl-alpha-D-glucosaminyl-diphospho-ditrans,octacis-undecaprenol + UMP (R12859, EC 2.7.8.33). Catalysed by UDP-GlcNAc:undecaprenyl-phosphate/decaprenyl-phosphate GlcNAc-1-phosphate transferase: LMOSLCC2372_0972, LMOSLCC2372_2582.
* N-Acetyl-alpha-D-glucosaminyl-diphospho-ditrans,octacis-undecaprenol + UDP-N-acetyl-D-mannosamine => N-Acetyl-beta-D-mannosaminyl-(1->4)-N-acetyl-alpha-D-glucosaminyl-diphospho-ditrans,octacis-undecaprenol. UDP-N-acetyl-D-mannosamine + N-Acetyl-alpha-D-glucosaminyl-diphospho-ditrans,octacis-undecaprenol <=> N-Acetyl-beta-D-mannosaminyl-(1->4)-N-acetyl-alpha-D-glucosaminyl-diphospho-ditrans,octacis-undecaprenol + UDP (R06129, EC 2.4.1.187). Catalysed by N-acetylglucosaminyldiphosphoundecaprenol N-acetyl-beta-D-mannosaminyltransferase: tagA (LMOSLCC2372_2584).
* N-Acetyl-beta-D-mannosaminyl-(1->4)-N-acetyl-alpha-D-glucosaminyl-diphospho-ditrans,octacis-undecaprenol + CDP-glycerol => 4-O-[(2R)-1-Glycerophospho]-N-acetyl-beta-D-mannosaminyl-(1->4)-N-acetyl-alpha-D-glucosaminyl-diphospho-ditrans,octacis-undecaprenol. CDP-glycerol + N-Acetyl-beta-D-mannosaminyl-(1->4)-N-acetyl-alpha-D-glucosaminyl-diphospho-ditrans,octacis-undecaprenol <=> CMP + 4-O-[(2R)-1-Glycerophospho]-N-acetyl-beta-D-mannosaminyl-(1->4)-N-acetyl-alpha-D-glucosaminyl-diphospho-ditrans,octacis-undecaprenol (R12860, EC 2.7.8.44). Catalysed by teichoic acid glycerol-phosphate primase: tagB (LMOSLCC2372_1102).
* D-Alanine + alpha-Glycosylated WTA => (Ala)1 (Glc)1 (GlcNAc)1 (Gro)2 (ManNAc)1 (*)1 (P)2 (PP-Und)1. ATP + D-Alanine + alpha-Glycosylated WTA <=> AMP + Diphosphate + G13180 (R12863, EC 6.1.1.13). Catalysed by D-alanine--poly(phosphoribitol) ligase subunit 1: dltA; membrane protein involved in D-alanine export: dltB; D-alanine transfer protein: dltD; D-alanine--poly(phosphoribitol) ligase subunit 2: dltC.
* CDP-ribitol + Und-PP-GlcNAc-ManNAc-GroP-RboP => PolyRboP-WTA. n CDP-ribitol + Und-PP-GlcNAc-ManNAc-GroP-RboP <=> n CMP + PolyRboP-WTA (R12865, EC 2.7.8.47). Catalysed by CDP-ribitol ribitolphosphotransferase / teichoic acid ribitol-phosphate polymerase: LMOSLCC2372_1099, LMOSLCC2372_1091.
* D-Alanine + beta-Glycosylated WTA => (Ala)1 (Glc)1 (GlcNAc)1 (Gro)1 (ManNAc)1 (Rib-ol)2 (*)1 (P)3 (PP-Und)1. ATP + D-Alanine + beta-Glycosylated WTA <=> AMP + Diphosphate + G13171 (R12867, EC 6.1.1.13). Catalysed by D-alanine--poly(phosphoribitol) ligase subunit 1: dltA; membrane protein involved in D-alanine export: dltB; D-alanine transfer protein: dltD; D-alanine--poly(phosphoribitol) ligase subunit 2: dltC.
* (GlcNAc)1 (Gro)2 (ManNAc)1 (P)2 (PP-Und)1 + CDP-ribitol => (GlcNAc)1 (Gro)2 (ManNAc)1 (Rib-ol)1 (*)1 (P)3 (PP-Und)1. n CDP-ribitol + G13172 <=> n CMP + G13173 (R12869, EC 2.7.8.14). Catalysed by CDP-ribitol ribitolphosphotransferase / teichoic acid ribitol-phosphate polymerase: LMOSLCC2372_1099, LMOSLCC2372_1091.
* D-Alanine + alpha-O-GlcNAcylated WTA => (Ala)1 (GlcNAc)2 (Gro)2 (ManNAc)1 (Rib-ol)1 (*)1 (P)3 (PP-Und)1. ATP + D-Alanine + alpha-O-GlcNAcylated WTA <=> AMP + Diphosphate + G13175 (R12871, EC 6.1.1.13). Catalysed by D-alanine--poly(phosphoribitol) ligase subunit 1: dltA; membrane protein involved in D-alanine export: dltB; D-alanine transfer protein: dltD; D-alanine--poly(phosphoribitol) ligase subunit 2: dltC.
* D-Alanine + beta-O-GlcNAcylated WTA => (Ala)1 (GlcNAc)2 (Gro)2 (ManNAc)1 (Rib-ol)1 (*)1 (P)3 (PP-Und)1. ATP + D-Alanine + beta-O-GlcNAcylated WTA <=> AMP + Diphosphate + G13177 (R12873, EC 6.1.1.13). Catalysed by D-alanine--poly(phosphoribitol) ligase subunit 1: dltA; membrane protein involved in D-alanine export: dltB; D-alanine transfer protein: dltD; D-alanine--poly(phosphoribitol) ligase subunit 2: dltC.
* D-Alanine + (GlcNAc)2 (Gro)2 (ManNAc)1 (Rib-ol)1 (*)1 (P)3 (PP-Und)1 => (Ala)1 (GlcNAc)2 (Gro)2 (ManNAc)1 (Rib-ol)1 (*)1 (P)3 (PP-Und)1. ATP + D-Alanine + G13178 <=> AMP + Diphosphate + G13179 (R12875, EC 6.1.1.13). Catalysed by D-alanine--poly(phosphoribitol) ligase subunit 1: dltA; membrane protein involved in D-alanine export: dltB; D-alanine transfer protein: dltD; D-alanine--poly(phosphoribitol) ligase subunit 2: dltC.
* Phosphatidylglycerol + Glc2-DAG => GroP-Glc2DAG. Phosphatidylglycerol + Glc2-DAG <=> 1,2-Diacyl-sn-glycerol + GroP-Glc2DAG (R12900, EC 2.7.8.20). Catalysed by lipoteichoic acid synthase: LMOSLCC2372_0939.
* Phosphatidylglycerol + GroP-Glc2DAG => Polyglycerolphosphate lipoteichoic acid. n Phosphatidylglycerol + GroP-Glc2DAG <=> n 1,2-Diacyl-sn-glycerol + Polyglycerolphosphate lipoteichoic acid (R12901). Catalysed by lipoteichoic acid synthase: LMOSLCC2372_0939.
* UDP-D-glucose + 1,2-Diacyl-sn-glycerol => alpha-Glc-DAG. UDP-D-glucose + 1,2-Diacyl-sn-glycerol <=> UDP + alpha-Glc-DAG (R12902, EC 2.4.1.337). Catalysed by 1,2-diacylglycerol 3-alpha-glucosyltransferase: LMOSLCC2372_2619.
* UDP-D-galactose + alpha-Glc-DAG => GalGlc-DAG. UDP-D-galactose + alpha-Glc-DAG <=> UDP + GalGlc-DAG (R12903, EC 2.4.1.-). Catalysed by 1,2-diacylglycerol-3-alpha-glucose alpha-1,2-galactosyltransferase: cpoA (LMOSLCC2372_2618).
* Phosphatidylglycerol + GalGlc-DAG => GroP-Gal-Glc-DAG. Phosphatidylglycerol + GalGlc-DAG <=> 1,2-Diacyl-sn-glycerol + GroP-Gal-Glc-DAG (R12810). Catalysed by lipoteichoic acid primase: LMOSLCC2372_0654.
* Phosphatidylglycerol + GroP-Gal-Glc-DAG => Polyglycerolphosphate lipoteichoic acid. n Phosphatidylglycerol + GroP-Gal-Glc-DAG <=> n 1,2-Diacyl-sn-glycerol + Polyglycerolphosphate lipoteichoic acid (R12813). Catalysed by lipoteichoic acid synthase: LMOSLCC2372_0939.

## Other genes on the map
* LMOSLCC2372_0447: transcriptional regulator, LytR/CpsA/Psr family [K01005; EC 2.7.8.-]
* LMOSLCC2372_1040: putative transcriptional regulator [K01005; EC 2.7.8.-]
* LMOSLCC2372_2581: transcriptional regulator, LytR family [K01005; EC 2.7.8.-]

## Compounds on the reference map, across all species
UDP-N-acetyl-alpha-D-glucosamine; Choline; D-Alanine; CDP-choline; Phosphatidylglycerol; CDP-glycerol; Choline phosphate; 1,2-Diacyl-sn-glycerol; CDP-ribitol; di-trans,poly-cis-Undecaprenyl diphosphate; UDP-2-acetamido-4-dehydro-2,6-dideoxyglucose; di-trans,poly-cis-Undecaprenyl phosphate; N-Acetyl-beta-D-mannosaminyl-(1->4)-N-acetyl-alpha-D-glucosaminyl-diphospho-ditrans,octacis-undecaprenol; UDP-D-glucose; UDP-D-galactose; UDP-N-acetyl-D-glucosamine; UDP-N-acetyl-D-galactosamine; UDP-N-acetyl-D-mannosamine; beta-GlcNAc-P-undecaprenol; N-Acetyl-alpha-D-glucosaminyl-diphospho-ditrans,octacis-undecaprenol; 4-O-[(2R)-1-Glycerophospho]-N-acetyl-beta-D-mannosaminyl-(1->4)-N-acetyl-alpha-D-glucosaminyl-diphospho-ditrans,octacis-undecaprenol; PolyGroP-WTA; alpha-Glycosylated WTA; Und-PP-GlcNAc-ManNAc-GroP-RboP; PolyRboP-WTA; beta-Glycosylated WTA; (Ala)1 (Glc)1 (GlcNAc)1 (Gro)1 (ManNAc)1 (Rib-ol)2 (*)1 (P)3 (PP-Und)1; (GlcNAc)1 (Gro)2 (ManNAc)1 (P)2 (PP-Und)1; (GlcNAc)1 (Gro)2 (ManNAc)1 (Rib-ol)1 (*)1 (P)3 (PP-Und)1; alpha-O-GlcNAcylated WTA; (Ala)1 (GlcNAc)2 (Gro)2 (ManNAc)1 (Rib-ol)1 (*)1 (P)3 (PP-Und)1; beta-O-GlcNAcylated WTA; (Ala)1 (GlcNAc)2 (Gro)2 (ManNAc)1 (Rib-ol)1 (*)1 (P)3 (PP-Und)1; (GlcNAc)2 (Gro)2 (ManNAc)1 (Rib-ol)1 (*)1 (P)3 (PP-Und)1; (Ala)1 (GlcNAc)2 (Gro)2 (ManNAc)1 (Rib-ol)1 (*)1 (P)3 (PP-Und)1; (Ala)1 (Glc)1 (GlcNAc)1 (Gro)2 (ManNAc)1 (*)1 (P)2 (PP-Und)1; beta-Glc-DAG; Glc2-DAG; GroP-Glc2DAG; Polyglycerolphosphate lipoteichoic acid; (DAG)1 (Glc)2 (GlcNAc)1 (Gro)2 (*)1 (P)2; (Ala)1 (DAG)1 (Glc)2 (GlcNAc)1 (Gro)2 (*)1 (P)2; alpha-Glc-DAG; GalGlc-DAG; GroP-Gal-Glc-DAG; Polyglycerolphosphate lipoteichoic acid; Und-P-Gal; (DAG)1 (Gal)2 (Glc)1 (Gro)2 (*)1 (P)2; (Ala)1 (DAG)1 (Gal)2 (Glc)1 (Gro)2 (*)1 (P)2; UDP-AATGal; (FucNAc4N)1 (PP-Und)1; (FucNAc4N)1 (Glc)1 (PP-Und)1; (FucNAc4N)1 (Glc)1 (Rib-ol)1 (P)1 (PP-Und)1; (FucNAc4N)1 (GalNAc)1 (Glc)1 (Rib-ol)1 (P)1 (PP-Und)1; (FucNAc4N)1 (GalNAc)2 (Glc)1 (Rib-ol)1 (P)1 (PP-Und)1; (Cho)1 (FucNAc4N)1 (GalNAc)2 (Glc)1 (Rib-ol)1 (P)2 (PP-Und)1; (Cho)2 (FucNAc4N)1 (GalNAc)2 (Glc)1 (Rib-ol)1 (P)3 (PP-Und)1; (Cho)4 (FucNAc4N)2 (GalNAc)4 (Glc)2 (Rib-ol)2 (*)1 (P)6 (PP-Und)1; (Cho)4 (DAG)1 (FucNAc4N)2 (GalNAc)4 (Glc)3 (Rib-ol)2 (*)1 (P)6

## Related pathways
* Glycerolipid metabolism; Terpenoid backbone biosynthesis
